Cardiolipin Biosynthesis CL(i-12:0/i-15:0/a-25:0/i-12:0) (SMP0052128, PW053036)

Organism: Homo sapiens
Category: Disease

Description
Cardiolipin (CL) is an important component of the inner mitochondrial membrane where it constitutes about 20% of the total lipid composition. It is essential for the optimal function of numerous enzymes that are involved in mitochondrial energy metabolism. (Wikipedia) Cardiolipin biosynthesis occurs mainly in the mitochondria, but there also exists an alternative synthesis route for CDP-diacylglycerol that takes place in the endoplasmic reticulum. This second route may supplement this pathway. All membrane-localized enzymes are coloured dark green in the image. First, dihydroxyacetone phosphate (or glycerone phosphate) from glycolysis is used by the cytosolic enzyme glycerol-3-phosphate dehydrogenase [NAD(+)] to synthesize sn-glycerol 3-phosphate. Second, the mitochondrial outer membrane enzyme glycerol-3-phosphate acyltransferase esterifies an acyl-group to the sn-1 position of sn-glycerol 3-phosphate to form 1-acyl-sn-glycerol 3-phosphate (lysophosphatidic acid or LPA). Third, the enzyme 1-acyl-sn-glycerol-3-phosphate acyltransferase converts LPA into phosphatidic acid (PA or 1,2-diacyl-sn-glycerol 3-phosphate) by esterifying an acyl-group to the sn-2 position of the glycerol backbone. PA is then transferred to the inner mitochondrial membrane to continue cardiolipin synthesis. Fourth, magnesium-dependent phosphatidate cytidylyltransferase catalyzes the conversion of PA into CDP-diacylglycerol. Fifth, CDP-diacylglycerol--glycerol-3-phosphate 3-phosphatidyltransferase synthesizes phosphatidylglycerophosphate (PGP). Sixth, phosphatidylglycerophosphatase and protein-tyrosine phosphatase dephosphorylates PGP to form phosphatidylglycerol (PG). Last, cardiolipin synthase catalyzes the synthesis of cardiolipin by transferring a phosphatidyl group from a second CDP-diacylglycerol to PG. It requires a divalent metal cation cofactor. Newly synthesized cardiolipins undergo remodeling, a process carried out by the enzyme tafazzin. A mutated tafazzin gene disrupts this post-synthetic remodeling and causes Barth syndrome (BTHS), an X-linked human disease (PMID: 16973164). BTHS patients seem to lack acyl specificity and consequently, many potential cardiolipin species can exist (PMID: 16226238).

Reactions and transport
1. NADH + Dihydroxyacetone phosphate + Hydrogen Ion => NAD + Glycerol 3-phosphate; enzyme: Glycerol-3-phosphate dehydrogenase [NAD(+)], cytoplasmic (GPD1)
2. Isododecanoyl-CoA + Glycerol 3-phosphate => Coenzyme A + LPA(i-12:0/0:0); enzyme: Glycerol-3-phosphate acyltransferase 1, mitochondrial (GPAM)
3. LPA(i-12:0/0:0) + Isopentadecanoyl-CoA => Coenzyme A + PA(i-12:0/i-15:0); enzyme: 1-acyl-sn-glycerol-3-phosphate acyltransferase epsilon (AGPAT5)
4. Cytidine triphosphate + PA(i-12:0/i-15:0) => Pyrophosphate + CDP-DG(i-12:0/i-15:0); enzyme: Phosphatidate cytidylyltransferase 2 (CDS2); EC 2.7.7.41
5. Glycerol 3-phosphate + CDP-DG(i-12:0/i-15:0) => PGP(i-12:0/i-15:0) + Cytidine monophosphate; enzyme: CDP-diacylglycerol--glycerol-3-phosphate 3-phosphatidyltransferase, mitochondrial (PGS1); EC 2.7.8.5
6. PGP(i-12:0/i-15:0) + Water => PG(i-12:0/i-15:0) + Phosphate; enzyme: Phosphatidylglycerophosphatase and protein-tyrosine phosphatase 1 (PTPMT1)
7. CDP-DG(a-25:0/i-12:0) + PG(i-12:0/i-15:0) => Cytidine monophosphate + CL(i-12:0/i-15:0/a-25:0/i-12:0); enzyme: Cardiolipin synthase (CRLS1)

Linked pathways
Glycolysis via Dihydroxyacetone phosphate

Proteins
Phosphatidate cytidylyltransferase 2 (CDS2, O95674); Cardiolipin synthase (CRLS1, Q9UJA2); CDP-diacylglycerol--glycerol-3-phosphate 3-phosphatidyltransferase, mitochondrial (PGS1, Q32NB8); Glycerol-3-phosphate acyltransferase 1, mitochondrial (GPAM, Q9HCL2); Glycerol-3-phosphate dehydrogenase [NAD(+)], cytoplasmic (GPD1, P21695); Phosphatidylglycerophosphatase and protein-tyrosine phosphatase 1 (PTPMT1, Q8WUK0); 1-acyl-sn-glycerol-3-phosphate acyltransferase epsilon (AGPAT5, Q9NUQ2)

Metabolites
CDP-DG(a-25:0/i-12:0); CDP-DG(i-12:0/i-15:0); CL(i-12:0/i-15:0/a-25:0/i-12:0); Coenzyme A; Cytidine monophosphate; Cytidine triphosphate; Dihydroxyacetone phosphate; Glycerol 3-phosphate; Hydrogen Ion; Isododecanoyl-CoA; Isopentadecanoyl-CoA; LPA(i-12:0/0:0); NAD; NADH; PA(i-12:0/i-15:0); PG(i-12:0/i-15:0); PGP(i-12:0/i-15:0); Phosphate; Pyrophosphate; Water

References
PMID 16678169, PMID 21173190, PMID 22409430, PMID 18238778, PMID 16460752, PMID 24549054, PMID 7772607, PMID 14702039, PMID 17974005